# Metabolic pathways - Nothobranchius furzeri (turquoise killifish) (part 7 of 14)
KEGG pathway nfu01100
Organism: Nothobranchius furzeri (turquoise killifish) (Eukaryotes > Animals > Fishes > other Teleostei)
Derived from the reference map by orthology, which does not show that the pathway is active here.

Conjugated bile acid biosynthesis, cholate => taurocholate/glycocholate (module M00106, partly present):
3. From the product of step 1: Choloyl-CoA <=> Glycocholate. Choloyl-CoA + Glycine <=> CoA + Glycocholate (R03718, EC 2.3.1.65). Catalysed by bile acid-CoA:amino acid N-acyltransferase: 107385610.

Phosphatidylethanolamine (PE) biosynthesis, PA => PS => PE (module M00093, partly present):
1. Phosphatidate <=> CDP-diacylglycerol. CTP + Phosphatidate <=> Diphosphate + CDP-diacylglycerol (R01799, EC 2.7.7.41). Catalysed by phosphatidate cytidylyltransferase: cds1 (107386064), cds2 (107393519).
2. CDP-diacylglycerol <=> Phosphatidylserine. Reaction R01800. No gene is listed for this step.
3. Phosphatidylserine <=> Phosphatidylethanolamine. Phosphatidylserine <=> Phosphatidylethanolamine + CO2 (R02055, EC 4.1.1.65). Catalysed by phosphatidylserine decarboxylase: pisd (107374968).

UDP-GlcA biosynthesis, myo-inositol => GlcA => UDP-GlcA (module M00994, partly present):
1. myo-Inositol <=> D-Glucuronate. myo-Inositol + Oxygen <=> D-Glucuronate + H2O (R01184, EC 1.13.99.1). Catalysed by inositol oxygenase: miox (107388847).
2. D-Glucuronate <=> D-Glucuronate 1-phosphate. ATP + D-Glucuronate <=> ADP + D-Glucuronate 1-phosphate (R01476, EC 2.7.1.43). Catalysed by glucuronokinase: gkup (107397355).
3. D-Glucuronate 1-phosphate <=> UDP-glucuronate. Reaction R01381. No gene is listed for this step.

Further reactions:
Obtusifoliol <=> 4alpha-Methyl-5alpha-ergosta-8,14,24(28)-trien-3beta-ol. Obtusifoliol + 3 [Reduced NADPH---hemoprotein reductase] + 3 Oxygen <=> 4alpha-Methyl-5alpha-ergosta-8,14,24(28)-trien-3beta-ol + Formate + 3 [Oxidized NADPH---hemoprotein reductase] + 4 H2O (R05731, EC 1.14.14.154). Catalysed by sterol 14alpha-demethylase: cyp51a1.
4alpha-Methyl-5alpha-ergosta-8,14,24(28)-trien-3beta-ol <=> 4alpha-Methylfecosterol. 4alpha-Methyl-5alpha-ergosta-8,14,24(28)-trien-3beta-ol + NADPH + H+ <=> 4alpha-Methylfecosterol + NADP+ (R07483, EC 1.3.1.70). Catalysed by Delta14-sterol reductase: tm7sf2.
4alpha-Methylfecosterol <=> 24-Methylenelophenol (R07484, EC 5.3.3.5). Catalysed by cholestenol Delta-isomerase: ebp.
Delta7-Avenasterol <=> 5-Dehydroavenasterol. Delta7-Avenasterol + 2 Ferrocytochrome b5 + Oxygen + 2 H+ <=> 5-Dehydroavenasterol + 2 Ferricytochrome b5 + 2 H2O (R07486, EC 1.14.19.20). Catalysed by Delta7-sterol 5-desaturase: sc5d.
5-Dehydroavenasterol <=> Isofucosterol (R07487, EC 1.3.1.21). Catalysed by 7-dehydrocholesterol reductase: dhcr7.
Isofucosterol <=> beta-Sitosterol. Isofucosterol + NADPH + H+ <=> beta-Sitosterol + NADP+ (R07488, EC 1.3.1.-). Catalysed by Delta24-sterol reductase: dhcr24.
Episterol <=> 5-Dehydroepisterol. Episterol + 2 Ferrocytochrome b5 + Oxygen + 2 H+ <=> 5-Dehydroepisterol + 2 Ferricytochrome b5 + 2 H2O (R07491, EC 1.14.19.20). Catalysed by Delta7-sterol 5-desaturase: sc5d.
5-Dehydroepisterol <=> 24-Methylenecholesterol (R07492, EC 1.3.1.21). Catalysed by 7-dehydrocholesterol reductase: dhcr7.
24-Methylenecholesterol <=> Campesterol. 24-Methylenecholesterol + NADPH + H+ <=> Campesterol + NADP+ (R07493, EC 1.3.1.-). Catalysed by Delta24-sterol reductase: dhcr24.
(3S)-Citramalyl-CoA <=> Acetyl-CoA + Pyruvate (R00237, EC 4.1.3.25). Catalysed by (S)-citramalyl-CoA lyase: clybl (107389718).
OPC8-CoA <=> trans-2-Enoyl-OPC8-CoA. OPC8-CoA + FAD <=> trans-2-Enoyl-OPC8-CoA + FADH2 (R07888, EC 1.3.3.6). Catalysed by acyl-CoA oxidase: acox1, acox3.
3-Oxo-OPC8-CoA <=> OPC6-CoA. OPC6-CoA + Acetyl-CoA <=> CoA + 3-Oxo-OPC8-CoA (R07891, EC 2.3.1.16). Catalysed by acetyl-CoA acyltransferase 1: acaa1.
OPC6-CoA <=> trans-2-Enoyl-OPC6-CoA. OPC6-CoA + FAD <=> trans-2-Enoyl-OPC6-CoA + FADH2 (R07892, EC 1.3.3.6). Catalysed by acyl-CoA oxidase: acox1, acox3.
3-Oxo-OPC6-CoA <=> OPC4-CoA. OPC4-CoA + Acetyl-CoA <=> CoA + 3-Oxo-OPC6-CoA (R07895, EC 2.3.1.16). Catalysed by acetyl-CoA acyltransferase 1: acaa1.
OPC4-CoA <=> trans-2-Enoyl-OPC4-CoA. OPC4-CoA + FAD <=> trans-2-Enoyl-OPC4-CoA + FADH2 (R07896, EC 1.3.3.6). Catalysed by acyl-CoA oxidase: acox1, acox3.
3-Oxo-OPC4-CoA <=> (+)-7-Isojasmonic acid CoA. (+)-7-Isojasmonic acid CoA + Acetyl-CoA <=> CoA + 3-Oxo-OPC4-CoA (R07899, EC 2.3.1.16). Catalysed by acetyl-CoA acyltransferase 1: acaa1.
Pyruvate <=> Oxaloacetate. ATP + Pyruvate + HCO3- <=> ADP + Orthophosphate + Oxaloacetate (R00344, EC 6.4.1.1). Catalysed by pyruvate carboxylase: pcxb (107380949).
Citrate <=> Acetyl-CoA. ATP + Citrate + CoA <=> ADP + Orthophosphate + Acetyl-CoA + Oxaloacetate (R00352, EC 2.3.3.8). Catalysed by ATP citrate (pro-S)-lyase: aclyb (107387857), aclya (107395298).
(2S)-Ethylmalonyl-CoA <=> (2R)-Ethylmalonyl-CoA (R09979, EC 5.1.99.1). Catalysed by methylmalonyl-CoA/ethylmalonyl-CoA epimerase: mcee.
2-Oxoglutarate <=> L-Glutamate. L-Glutamate + NADP+ + H2O <=> 2-Oxoglutarate + Ammonia + NADPH + H+ (R00248, EC 1.4.1.3). Catalysed by glutamate dehydrogenase (NAD(P)+): glud1b (107387751).
D-Erythrose 4-phosphate + Glycerone phosphate <=> Sedoheptulose 1,7-bisphosphate. Sedoheptulose 1,7-bisphosphate <=> Glycerone phosphate + D-Erythrose 4-phosphate (R01829, EC 4.1.2.13). Catalysed by fructose-bisphosphate aldolase, class I: aldob, aldoca, aldocb, aldoab.
3-Methyl-2-oxobutanoic acid <=> L-Valine. L-Valine + 2-Oxoglutarate <=> 3-Methyl-2-oxobutanoic acid + L-Glutamate (R01214, EC 2.6.1.42). Catalysed by branched-chain amino acid aminotransferase: 107378439.
(S)-3-Methyl-2-oxopentanoic acid <=> L-Isoleucine. L-Isoleucine + 2-Oxoglutarate <=> (S)-3-Methyl-2-oxopentanoic acid + L-Glutamate (R02199, EC 2.6.1.42). Catalysed by branched-chain amino acid aminotransferase: 107378439.
D-Glycerate <=> 2-Phospho-D-glycerate. D-Glycerate + ATP <=> 2-Phospho-D-glycerate + ADP (R08572, EC 2.7.1.165). Catalysed by glycerate 2-kinase: glyctk (107385236).
L-Glutamate <=> L-Glutamyl-tRNA(Glu). tRNA(Glu) + L-Glutamate + ATP <=> L-Glutamyl-tRNA(Glu) + Diphosphate + AMP (R05578, EC 6.1.1.17). Catalysed by glutamyl-tRNA synthetase: ears2 (107389100); bifunctional glutamyl/prolyl-tRNA synthetase: eprs1 (107381972).
Malonyl-[acp] methyl ester <=> 3-Ketoglutaryl-[acp] methyl ester. Malonyl-[acp] methyl ester + Malonyl-[acyl-carrier protein] <=> 3-Ketoglutaryl-[acp] methyl ester + CO2 + Acyl-carrier protein (R10115, EC 2.3.1.179). Catalysed by 3-oxoacyl-[acyl-carrier-protein] synthase II: oxsm.
Glutaryl-[acp] methyl ester <=> 3-Ketopimeloyl-[acp] methyl ester. Glutaryl-[acp] methyl ester + Malonyl-[acyl-carrier protein] <=> 3-Ketopimeloyl-[acp] methyl ester + CO2 + Acyl-carrier protein (R10119, EC 2.3.1.179). Catalysed by 3-oxoacyl-[acyl-carrier-protein] synthase II: oxsm.
alpha-D-Sedoheptulopyranose 7-phosphate <=> 2-epi-5-epi-Valiolone. alpha-D-Sedoheptulopyranose 7-phosphate <=> 2-epi-5-epi-Valiolone + Orthophosphate (R10937, EC 4.2.3.152). Catalysed by 2-epi-5-epi-valiolone synthase: eevs (107385806).
Dodecanoyl-[acyl-carrier protein] <=> Dodecanoic acid. Dodecanoyl-[acyl-carrier protein] + H2O <=> Acyl-carrier protein + Dodecanoic acid (R04014, EC 3.1.2.21). Catalysed by medium-chain acyl-[acyl-carrier-protein] hydrolase: olah (107394887).
Uridine <=> alpha-D-Ribose 1-phosphate. Uridine + Orthophosphate <=> Uracil + alpha-D-Ribose 1-phosphate (R01876, EC 2.4.2.3). Catalysed by uridine phosphorylase: upp1 (107382581), upp2 (107390084).
Riboflavin <=> FMN. ATP + Riboflavin <=> ADP + FMN (R00549, EC 2.7.1.26). Catalysed by riboflavin kinase: rfk (107394003).
FMN <=> FAD. ATP + FMN <=> Diphosphate + FAD (R00161, EC 2.7.7.2). Catalysed by FAD synthetase: flad1 (107379612).
5-Methoxy-2-methyl-3-(all-trans-polyprenyl)benzene-1,4-diol <=> 3-Demethylubiquinol. 5-Methoxy-2-methyl-3-(all-trans-polyprenyl)benzene-1,4-diol + Reduced acceptor + Oxygen <=> 3-Demethylubiquinol + Acceptor + H2O (R12067, EC 1.14.99.60). Catalysed by 3-demethoxyubiquinol 3-hydroxylase: coq7.
L-Cystathionine <=> L-Homocysteine. L-Cystathionine + H2O <=> L-Homocysteine + Ammonia + Pyruvate (R01286, EC 4.4.1.13). Catalysed by kynurenine---oxoglutarate transaminase / cysteine-S-conjugate beta-lyase / glutamine---phenylpyruvate transaminase: kyat1 (107374788), ccbl2 (107397216).
L-Homocysteine <=> L-Methionine. 5-Methyltetrahydrofolate + L-Homocysteine <=> Tetrahydrofolate + L-Methionine (R00946, EC 2.1.1.13). Catalysed by 5-methyltetrahydrofolate--homocysteine methyltransferase: mtr (107396795).
Cob(II)yrinate a,c diamide <=> Adenosyl cobyrinate a,c diamide. 2 ATP + 2 Cob(II)yrinate a,c diamide + [Reduced NADPH---hemoprotein reductase] <=> 2 Triphosphate + 2 Adenosyl cobyrinate a,c diamide + [Oxidized NADPH---hemoprotein reductase] (R12184, EC 2.5.1.17). Catalysed by cob(I)alamin adenosyltransferase: mmab (107393963).
5-Carboxy-2-pentenoyl-CoA <=> (3S)-3-Hydroxyadipyl-CoA. 5-Carboxy-2-pentenoyl-CoA + H2O <=> (3S)-3-Hydroxyadipyl-CoA (R06942, EC 4.2.1.17). Catalysed by enoyl-CoA hydratase: echs1; enoyl-CoA hydratase / 3-hydroxyacyl-CoA dehydrogenase / 3,2-trans-enoyl-CoA isomerase: ehhadh; enoyl-CoA hydratase / long-chain 3-hydroxyacyl-CoA dehydrogenase: hadhab.
(3S)-3-Hydroxyadipyl-CoA <=> 3-Oxoadipyl-CoA. (3S)-3-Hydroxyadipyl-CoA + NAD+ <=> 3-Oxoadipyl-CoA + NADH + H+ (R06941, EC 1.1.1.35). Catalysed by 3-hydroxyacyl-CoA dehydrogenase: hadh; enoyl-CoA hydratase / 3-hydroxyacyl-CoA dehydrogenase / 3,2-trans-enoyl-CoA isomerase: ehhadh.
D-Fructose 6-phosphate <=> D-Mannose 6-phosphate. D-Mannose 6-phosphate <=> D-Fructose 6-phosphate (R00772, EC 5.3.1.8). Catalysed by mannose-6-phosphate isomerase: mpi (107380834).
L-Galactose <=> L-Galactono-1,4-lactone. L-Galactose + NAD+ <=> L-Galactono-1,4-lactone + NADH + H+ (R07675, EC 1.1.1.122). Catalysed by D-threo-aldose 1-dehydrogenase: bcat2 (107378440).
Oxaloacetate <=> L-Aspartate. L-Aspartate + 2-Oxoglutarate <=> Oxaloacetate + L-Glutamate (R00355, EC 2.6.1.1). Catalysed by aspartate aminotransferase, cytoplasmic: got1, 107382402; aspartate aminotransferase, mitochondrial: got2b.
Pyruvate <=> L-Alanine. L-Alanine + 2-Oxoglutarate <=> Pyruvate + L-Glutamate (R00258, EC 2.6.1.2). Catalysed by alanine transaminase: si:ch211-217a12.1 (107382969), gpt (107383826), 107383900, 107394706.
L-Glutamate <=> N-Acetyl-L-glutamate. Acetyl-CoA + L-Glutamate <=> CoA + N-Acetyl-L-glutamate (R00259, EC 2.3.1.1). Catalysed by N-acetylglutamate synthase: nags (107382230).
7,8-Dihydroneopterin 3'-triphosphate <=> 6-Carboxy-5,6,7,8-tetrahydropterin. 7,8-Dihydroneopterin 3'-triphosphate + H2O <=> 6-Carboxy-5,6,7,8-tetrahydropterin + Acetaldehyde + Triphosphate (R09959, EC 4.1.2.50). Catalysed by 6-pyruvoyltetrahydropterin/6-carboxytetrahydropterin synthase: pts.
Acetate <=> Acetyl-CoA. ATP + Acetate + CoA <=> AMP + Diphosphate + Acetyl-CoA (R00235, EC 6.2.1.1). Catalysed by acetyl-CoA synthetase: acss1 (107377575), acss2l (107383541), acss2 (107390533).
L-Gulonate <=> L-Gulono-1,4-lactone. L-Gulono-1,4-lactone + H2O <=> L-Gulonate (R02933, EC 3.1.1.17). Catalysed by gluconolactonase: rgn (107380842).
2-Oxo-3-hydroxy-4-phosphobutanoate <=> O-Phospho-4-hydroxy-L-threonine. O-Phospho-4-hydroxy-L-threonine + 2-Oxoglutarate <=> 2-Oxo-3-hydroxy-4-phosphobutanoate + L-Glutamate (R05085, EC 2.6.1.52). Catalysed by phosphoserine aminotransferase: psat1.
Pyridoxine phosphate <=> Pyridoxal phosphate. Pyridoxine phosphate + Oxygen <=> Hydrogen peroxide + Pyridoxal phosphate (R00278, EC 1.4.3.5). Catalysed by pyridoxamine 5'-phosphate oxidase: pnpo (107387446).
Thiamin monophosphate <=> Thiamine. Thiamin monophosphate + H2O <=> Thiamine + Orthophosphate (R02135, EC 3.1.3.1, 3.1.3.2). Catalysed by alkaline phosphatase: alpl, alpi.1, 107392764; low molecular weight phosphotyrosine protein phosphatase: acp1 (107377616).
Thiamine <=> Thiamin diphosphate. ATP + Thiamine <=> AMP + Thiamin diphosphate (R00619, EC 2.7.6.2). Catalysed by thiamine pyrophosphokinase: tpk1 (107382983).
L-Tryptophan <=> Tryptamine. L-Tryptophan <=> Tryptamine + CO2 (R00685, EC 4.1.1.105, 4.1.1.28). Catalysed by aromatic-L-amino-acid/L-tryptophan decarboxylase: ddc.
2-trans,6-trans-Farnesal <=> Farnesoic acid. 2-trans,6-trans-Farnesal + NAD+ + H2O <=> Farnesoic acid + NADH + H+ (R08146, EC 1.2.1.3). Catalysed by aldehyde dehydrogenase (NAD+): aldh16a1, aldh2, 107380741, 107380742, aldh3a2b.
L-Threonine <=> 2-Oxobutanoate. L-Threonine <=> 2-Oxobutanoate + Ammonia (R00996, EC 4.3.1.19). Catalysed by threonine dehydratase: 107372447; L-serine/L-threonine ammonia-lyase: sdsl.
L-Cystathionine <=> L-Cysteine. L-Cystathionine + H2O <=> L-Cysteine + Ammonia + 2-Oxobutanoate (R01001, EC 4.4.1.1). Catalysed by cystathionine gamma-lyase: cth (107392698).
L-Tyrosine <=> Tyramine. L-Tyrosine <=> Tyramine + CO2 (R00736, EC 4.1.1.28). Catalysed by aromatic-L-amino-acid/L-tryptophan decarboxylase: ddc.
Ammonia <=> L-Glutamine. ATP + L-Glutamate + Ammonia <=> ADP + Orthophosphate + L-Glutamine (R00253, EC 6.3.1.2). Catalysed by glutamine synthetase: 107375127, glula (107383951), glulb (107387366).
(2R)-3-Sulfolactate <=> 3-Sulfopyruvate. (2R)-3-Sulfolactate + NAD+ <=> 3-Sulfopyruvate + NADH + H+ (R07136, EC 1.1.1.37). Catalysed by malate dehydrogenase: mdh1ab, 107382285; malate dehydrogenase: mdh2.
N-Acetylornithine <=> L-Ornithine. N-Acetylornithine + H2O <=> Acetate + L-Ornithine (R00669, EC 3.5.1.14). Catalysed by aminoacylase: acy1 (107385138).
L-Aspartate <=> beta-Alanine. L-Aspartate <=> beta-Alanine + CO2 (R00489, EC 4.1.1.11, 4.1.1.15). Catalysed by glutamate decarboxylase: gad2, 107384443, gad1; sulfinoalanine decarboxylase / aspartate 1-decarboxylase: 107372380, 107372381, csad (107390928).
Acetoacetate <=> (R)-3-Hydroxybutanoate. (R)-3-Hydroxybutanoate + NAD+ <=> Acetoacetate + NADH + H+ (R01361, EC 1.1.1.30). Catalysed by 3-hydroxybutyrate dehydrogenase: bdh1 (107382809).
Spermine <=> 3-Aminopropanal. Spermine + Oxygen + H2O <=> Spermidine + 3-Aminopropanal + Hydrogen peroxide (R09076, EC 1.5.3.16). Catalysed by spermine oxidase: smox (107375292).
3-Aminopropanal <=> beta-Alanine. 3-Aminopropanal + NAD+ + H2O <=> beta-Alanine + NADH + H+ (R00904, EC 1.2.1.3, 1.2.1.5). Catalysed by aldehyde dehydrogenase (NAD+): aldh16a1, aldh2, 107380741, 107380742, aldh3a2b; aldehyde dehydrogenase (NAD(P)+): aldh3b1 (107391596), aldh3b4 (107393834); aldehyde dehydrogenase family 9 member A1: aldh9a1b, aldh9a1a.1; aldehyde dehydrogenase family 7 member A1: aldh7a1.
dTDP-glucose <=> dTDP-4-oxo-6-deoxy-D-glucose. dTDP-glucose <=> dTDP-4-oxo-6-deoxy-D-glucose + H2O (R06513, EC 4.2.1.46). Catalysed by dTDP-glucose 4,6-dehydratase: tgds (107380924).
N-Acetyl-alpha-D-galactosamine 1-phosphate <=> UDP-N-acetyl-D-galactosamine. UTP + N-Acetyl-alpha-D-galactosamine 1-phosphate <=> Diphosphate + UDP-N-acetyl-D-galactosamine (R10183, EC 2.7.7.83). Catalysed by UDP-N-acetylglucosamine/UDP-N-acetylgalactosamine diphosphorylase: uap1l1, uap1.
Glycerone <=> Glycerone phosphate. ATP + Glycerone <=> ADP + Glycerone phosphate (R01011, EC 2.7.1.29). Catalysed by triose/dihydroxyacetone kinase / FAD-AMP lyase (cyclizing): tkfc (107397385).
(S)-Malate <=> Pyruvate + CO2. (S)-Malate + NADP+ <=> Pyruvate + CO2 + NADPH + H+ (R00216, EC 1.1.1.40). Catalysed by malate dehydrogenase (oxaloacetate-decarboxylating)(NADP+): me1 (107372432), me3 (107389821).
Sulfate <=> Adenylyl sulfate. ATP + Sulfate <=> Diphosphate + Adenylyl sulfate (R00529, EC 2.7.7.4). Catalysed by 3'-phosphoadenosine 5'-phosphosulfate synthase: papss1 (107375260), 107376032.
Adenylyl sulfate <=> 3'-Phosphoadenylyl sulfate. ATP + Adenylyl sulfate <=> ADP + 3'-Phosphoadenylyl sulfate (R00509, EC 2.7.1.25). Catalysed by 3'-phosphoadenosine 5'-phosphosulfate synthase: papss1, 107376032.
2,5-Dioxopentanoate <=> 2-Oxoglutarate. 2,5-Dioxopentanoate + NADP+ + H2O <=> 2-Oxoglutarate + NADPH + H+ (R00264, EC 1.2.1.3). Catalysed by aldehyde dehydrogenase (NAD+): aldh16a1, aldh2, 107380741, 107380742, aldh3a2b.
Phenylpyruvate <=> L-Phenylalanine. L-Phenylalanine + 2-Oxoglutarate <=> Phenylpyruvate + L-Glutamate (R00694, EC 2.6.1.1, 2.6.1.5). Catalysed by tyrosine aminotransferase: tat; aspartate aminotransferase, cytoplasmic: got1, 107382402; aspartate aminotransferase, mitochondrial: got2b.
L-Glutamate 5-semialdehyde <=> L-Glutamate. L-Glutamate 5-semialdehyde + NADP+ + H2O <=> L-Glutamate + NADPH + H+ (R13148, EC 1.2.1.88). Catalysed by 1-pyrroline-5-carboxylate dehydrogenase: aldh4a1 (107384848).
D-Mannose 6-phosphate <=> 3-Deoxy-D-glycero-D-galacto-non-2-ulopyranosonate 9-phosphate. Phosphoenolpyruvate + D-Mannose 6-phosphate + H2O <=> 3-Deoxy-D-glycero-D-galacto-non-2-ulopyranosonate 9-phosphate + Orthophosphate (R11439, EC 2.5.1.132). Catalysed by sialic acid synthase: 107390917, 107390934.
3-Deoxy-D-glycero-D-galacto-non-2-ulopyranosonate <=> CMP-3-deoxy-D-glycero-D-galacto-non-2-ulopyranosonate. CTP + 3-Deoxy-D-glycero-D-galacto-non-2-ulopyranosonate <=> Diphosphate + CMP-3-deoxy-D-glycero-D-galacto-non-2-ulopyranosonate (R11441, EC 2.7.7.92). Catalysed by N-acylneuraminate/3-deoxy-D-glycero-D-galacto-nononate cytidylyltransferase: 107376910, 107376911.
UDP-glucuronate <=> UDP-D-xylose. UDP-glucuronate <=> UDP-D-xylose + CO2 (R01384, EC 4.1.1.35). Catalysed by UDP-glucuronate decarboxylase: uxs1 (107389800).
N-Acetyl-D-glucosamine <=> N-Acetyl-D-glucosamine 6-phosphate. ATP + N-Acetyl-D-glucosamine <=> ADP + N-Acetyl-D-glucosamine 6-phosphate (R01201, EC 2.7.1.59). Catalysed by N-acetylglucosamine kinase: nagk (107376952).
L-Ornithine <=> Putrescine. L-Ornithine <=> Putrescine + CO2 (R00670, EC 4.1.1.17). Catalysed by ornithine decarboxylase: odc1 (107391729).
Lc3Cer <=> Paragloboside. UDP-D-galactose + Lc3Cer <=> UDP + Paragloboside (R05977, EC 2.4.1.275, 2.4.1.-). Catalysed by beta-1,4-galactosyltransferase 1: 107373064, b4galt1l, 107382441, 107382995, 107395677, 107396800; beta-1,4-galactosyltransferase 2: b4galt2; beta-1,4-galactosyltransferase 3: b4galt3, si:dkey-199f5.8; beta-1,4-galactosyltransferase 4: b4galt4 (107386424).
Hexadecanoic acid <=> Palmitoyl-CoA. ATP + Hexadecanoic acid + CoA <=> AMP + Palmitoyl-CoA + Diphosphate (R01280, EC 6.2.1.3). Catalysed by long-chain-fatty-acid---CoA ligase: acsl1a (107375301), acsl3a (107380790), acsl3b (107384026), acsl4a (107384735), acsl6 (107386827), acsl5 (107387641), acsl2 (107393756); long-chain-fatty-acid---CoA ligase: acsbg2 (107392877), 107394339.
Ubiquinone + NADH + H+ => Ubiquinol + NAD+. Ubiquinone + NADH + H+ + 4 H+ <=> Ubiquinol + NAD+ + 4 H+ (R11945, EC 7.1.1.2). Catalysed by NADH-ubiquinone oxidoreductase chain 1: ND1 (7256390); NADH-ubiquinone oxidoreductase chain 2: ND2 (7256389); NADH-ubiquinone oxidoreductase chain 3: ND3 (7256397); NADH-ubiquinone oxidoreductase chain 4: ND4 (7256394); NADH-ubiquinone oxidoreductase chain 4L: ND4L (7256392); NADH-ubiquinone oxidoreductase chain 5: ND5 (7256393); NADH-ubiquinone oxidoreductase chain 6: ND6 (7256395); NADH dehydrogenase (ubiquinone) Fe-S protein 1: 107380909, ndufs1 (107389979); NADH dehydrogenase (ubiquinone) Fe-S protein 2: ndufs2 (107384776); NADH dehydrogenase (ubiquinone) Fe-S protein 3: ndufs3 (107382038); NADH dehydrogenase (ubiquinone) Fe-S protein 7: ndufs7 (107392814); NADH dehydrogenase (ubiquinone) Fe-S protein 8: ndufs8b (107376751); NADH dehydrogenase (ubiquinone) flavoprotein 1: ndufv1 (107394640); NADH dehydrogenase (ubiquinone) flavoprotein 2: ndufv2 (107383542).
Ubiquinone + Succinate <=> Ubiquinol + Fumarate (R13223, EC 1.3.5.1). Catalysed by succinate dehydrogenase (ubiquinone) flavoprotein subunit: sdha; succinate dehydrogenase (ubiquinone) iron-sulfur subunit: sdhb.
D-Ribose 5-phosphate <=> 5-Phospho-alpha-D-ribose 1-diphosphate. ATP + D-Ribose 5-phosphate <=> AMP + 5-Phospho-alpha-D-ribose 1-diphosphate (R01049, EC 2.7.6.1). Catalysed by ribose-phosphate pyrophosphokinase: prps2 (107380873), prps1b (107396868).
(Glc)3 (GlcNAc)2 (Man)9 (PP-Dol)1 + Protein asparagine <=> Dolichyl diphosphate + (Glc)3 (GlcNAc)2 (Man)9 (Asn)1. Protein asparagine + G00008 <=> Dolichyl diphosphate + G00009 (R05976, EC 2.4.99.18). Catalysed by dolichyl-diphosphooligosaccharide---protein glycosyltransferase subunit 4: ost4 (107378153); dolichyl-diphosphooligosaccharide---protein glycosyltransferase: 107372383, 107375652, stt3a (107386017), 107394545; dolichyl-diphosphooligosaccharide---protein glycosyltransferase subunit 1 (ribophorin I): rpn1 (107385421); dolichyl-diphosphooligosaccharide---protein glycosyltransferase subunit 2 (ribophorin II): rpn2 (107385832); dolichyl-diphosphooligosaccharide---protein glycosyltransferase subunit DAD1/OST2: dad1 (107384223); dolichyl-diphosphooligosaccharide---protein glycosyltransferase subunit DDOST/WBP1: ddost (107390343).
ADP + Orthophosphate <=> ATP + H2O. ATP + H2O <=> ADP + Orthophosphate (R00086, EC 3.6.1.15, 3.6.1.5, 3.6.1.-). Catalysed by adenosinetriphosphatase: entpd2b (107375131); apyrase: entpd3 (107378765), entpd1 (107387774); nucleoside-triphosphatase: ntpcr (107375420).
Malonyl-[acyl-carrier protein] + Hexadecanoyl-[acp] <=> 3-Oxostearoyl-[acp]. Hexadecanoyl-[acp] + Malonyl-[acyl-carrier protein] <=> 3-Oxostearoyl-[acp] + Acyl-carrier protein + CO2 (R07762, EC 2.3.1.179, 2.3.1.199). Catalysed by 3-oxoacyl-[acyl-carrier-protein] synthase II: oxsm; elongation of very long chain fatty acids protein 6: elovl6l (107376140), elovl6 (107379691), 107387310.
Octanoyl-[acp] <=> Octanoic acid. Octanoyl-[acp] + H2O <=> Acyl-carrier protein + Octanoic acid (R08157, EC 3.1.2.21). Catalysed by medium-chain acyl-[acyl-carrier-protein] hydrolase: olah.
Decanoyl-[acp] <=> Decanoic acid. Decanoyl-[acp] + H2O <=> Acyl-carrier protein + Decanoic acid (R08158, EC 3.1.2.21). Catalysed by medium-chain acyl-[acyl-carrier-protein] hydrolase: olah.
Tetradecanoyl-[acp] <=> Tetradecanoic acid. Tetradecanoyl-[acp] + H2O <=> Acyl-carrier protein + Tetradecanoic acid (R08159, EC 3.1.2.14). Catalysed by fatty acid synthase, animal type: fasn.
Hexadecanoyl-[acp] <=> Hexadecanoic acid. Hexadecanoyl-[acp] + H2O <=> Acyl-carrier protein + Hexadecanoic acid (R01706, EC 2.3.1.85). Catalysed by fatty acid synthase, animal type: fasn.
Hexadecanoic acid <=> Palmitoyl-CoA. Palmitoyl-CoA + H2O <=> CoA + Hexadecanoic acid (R01274, EC 3.1.2.2, 3.1.2.22). Catalysed by acyl-coenzyme A thioesterase 1/2/4: 107372874, 107377822, 107380820, 107395266; palmitoyl-protein thioesterase: 107379079, ppt2b (107394534), ppt1 (107395441); acyl-coenzyme A thioesterase 7: acot7 (107390695).
Palmitoyl-CoA + Retinol <=> CoA + Retinyl palmitate (R02367, EC 2.3.1.76). Catalysed by diacylglycerol O-acyltransferase 1: 107389273, dgat1a, dgat1b.
Retinol <=> Retinal. Retinol + NAD+ <=> Retinal + NADH + H+ (R02124, EC 1.1.1.1, 1.1.1.105). Catalysed by S-(hydroxymethyl)glutathione dehydrogenase / alcohol dehydrogenase: adh5 (107379637), 107392602, 107392604; all-trans-retinol dehydrogenase (NAD+): sdr16c5a (107395036); dehydrogenase/reductase SDR family member 7C: dhrs7cb (107372681), dhrs7ca (107395336).
Retinal <=> beta-Carotene. beta-Carotene + Oxygen <=> 2 Retinal (R00032, EC 1.13.11.63). Catalysed by beta-carotene 15,15'-dioxygenase: bco1 (107383014), bco1l (107384617).
Retinal <=> Retinoate. Retinal + NAD+ + H2O <=> Retinoate + NADH + H+ (R02123, EC 1.2.1.36). Catalysed by retinal dehydrogenase: aldh1a2 (107381378).
Retinoate <=> all-trans-4-Hydroxyretinoic acid. Retinoate + [Reduced NADPH---hemoprotein reductase] + Oxygen <=> all-trans-4-Hydroxyretinoic acid + [Oxidized NADPH---hemoprotein reductase] + H2O (R08392, EC 1.14.14.1, 1.14.14.-). Catalysed by cytochrome P450 family 3 subfamily A: 107375867, cyp3a65 (107388844); cytochrome P450 family 26 subfamily B: cyp26b1 (107376907); cytochrome P450 family 26 subfamily C: cyp26c1 (107395366).
Retinal <=> Retinoate. Retinal + Oxygen + H2O <=> Retinoate + Hydrogen peroxide (R02125, EC 1.2.3.1). Catalysed by aldehyde oxidase: aox6 (107384677).
Links Retinol and Retinyl ester. Acyl-CoA + Retinol <=> CoA + Retinyl ester (R02366, EC 2.3.1.76). Catalysed by diacylglycerol O-acyltransferase 1: 107389273, dgat1a, dgat1b.
Links Retinyl ester and 11-cis-Retinol. Retinyl ester + H2O <=> 11-cis-Retinol + Fatty acid (R08388, EC 3.1.1.64). Catalysed by retinoid isomerohydrolase / lutein isomerase: rpe65a (107383888), 107393007.
11-cis-Retinol <=> 11-cis-Retinyl palmitate. Palmitoyl-CoA + 11-cis-Retinol <=> CoA + 11-cis-Retinyl palmitate (R08381, EC 2.3.1.76). Catalysed by diacylglycerol O-acyltransferase 1: 107389273, dgat1a, dgat1b.
11-cis-Retinol <=> 11-cis-Retinyl palmitate. Palmitoylphosphatidylcholine + 11-cis-Retinol <=> 11-cis-Retinyl palmitate + 2-Acyl-sn-glycero-3-phosphocholine (R08389, EC 2.3.1.135). Catalysed by phosphatidylcholine-retinol O-acyltransferase: lratb.2 (107396750), lratb.1 (107396751).
Retinol <=> Retinal. Retinol + NADP+ <=> Retinal + NADPH + H+ (R08379, EC 1.1.1.300, 1.1.1.-). Catalysed by short-chain dehydrogenase/reductase 3: dhrs3b (107384894); dehydrogenase/reductase SDR family member 4: dhrs4 (107377281); retinol dehydrogenase 10: rdh10a (107382921); retinol dehydrogenase 12: crdhl (107379016), 107381485, si:dkey-73n8.3 (107383151), rdh12l (107383153), 107388796, rdh12 (107391941); retinol dehydrogenase 13: rdh13 (107388056).
Links Retinol and Retinyl ester. Phosphatidylcholine + Retinol <=> 2-Acyl-sn-glycero-3-phosphocholine + Retinyl ester (R08387, EC 2.3.1.135). Catalysed by phosphatidylcholine-retinol O-acyltransferase: lratb.2, lratb.1.
CoA <=> Acyl-carrier protein. CoA + Apo-[acyl-carrier protein] <=> Adenosine 3',5'-bisphosphate + Acyl-carrier protein (R01625, EC 2.7.8.-). Catalysed by 4'-phosphopantetheinyl transferase: aasdhppt (107380440).
Pantetheine 4'-phosphate <=> Dephospho-CoA. Dephospho-CoA + H2O <=> Pantetheine 4'-phosphate + AMP (R03036, EC 3.6.1.9). Catalysed by ectonucleotide pyrophosphatase/phosphodiesterase family member 1/3: enpp1 (107377691), 107394417.
Acetyl-CoA <=> Malonyl-CoA. Malonyl-CoA <=> Acetyl-CoA + CO2 (R00233, EC 4.1.1.9). Catalysed by malonyl-CoA decarboxylase: mlycd (107389333).
Malonyl-CoA <=> Very-long-chain 3-oxoacyl-CoA. Very-long-chain acyl-CoA + Malonyl-CoA <=> Very-long-chain 3-oxoacyl-CoA + CO2 + CoA (R10825, EC 2.3.1.199). Catalysed by elongation of very long chain fatty acids protein 6: elovl6l, elovl6, 107387310; elongation of very long chain fatty acids protein 5: elovl5 (107396604); elongation of very long chain fatty acids protein 1: elovl1a (107383975), elovl1b (107393239); elongation of very long chain fatty acids protein 4: elovl4b (107378026), elovl4a (107378783), 107380622, 107393252, 107393253, 107393254; elongation of very long chain fatty acids protein 7: elovl7a (107394079).
Acetoacetyl-CoA <=> Acetoacetate. Succinyl-CoA + Acetoacetate <=> Succinate + Acetoacetyl-CoA (R00410, EC 2.8.3.5). Catalysed by 3-oxoacid CoA-transferase: oxct1a (107394099).
Acetoacetyl-CoA <=> Acetoacetate. ATP + Acetoacetate + CoA <=> AMP + Diphosphate + Acetoacetyl-CoA (R01357, EC 6.2.1.16). Catalysed by acetoacetyl-CoA synthetase: aacs (107394326).
Cholesterol <=> Cholesterol sulfate. Cholesterol + 3'-Phosphoadenylyl sulfate <=> Cholesterol sulfate + Adenosine 3',5'-bisphosphate (R08977, EC 2.8.2.2). Catalysed by alcohol sulfotransferase: 107378808, 107378889, 107378973, 107388288.
Cholesterol <=> 7-Dehydrocholesterol. Cholesterol + Oxygen + NADH + H+ <=> 7-Dehydrocholesterol + NAD+ + 2 H2O (R11007, EC 1.14.19.21). Catalysed by cholesterol 7-desaturase: zgc:92275 (107375133).
Cholesterol <=> 7-Dehydrocholesterol. Cholesterol + Oxygen + NADPH + H+ <=> 7-Dehydrocholesterol + NADP+ + 2 H2O (R11008, EC 1.14.19.21). Catalysed by cholesterol 7-desaturase: zgc:92275.
3alpha,7alpha-Dihydroxy-5beta-cholestane <=> 3alpha,7alpha,12alpha-Trihydroxy-5beta-cholestane. 3alpha,7alpha-Dihydroxy-5beta-cholestane + [Reduced NADPH---hemoprotein reductase] + Oxygen <=> 3alpha,7alpha,12alpha-Trihydroxy-5beta-cholestane + [Oxidized NADPH---hemoprotein reductase] + H2O (R07204, EC 1.14.14.139). Catalysed by sterol 12-alpha-hydroxylase: 107383849.
